A KEGG organism pathway
Organism: Glacieibacterium megasporae (Prokaryotes > Bacteria > Alphaproteobacteria > Glacieibacterium) (part 2 of 3)
Genes are placed on KEGG's reference pathway by orthology. The organism may not use every step.

Reaction sequence 19 (genes listed for only part of it)
3. Carbamoyl phosphate <=> L-Citrulline. Carbamoyl phosphate + L-Ornithine <=> Orthophosphate + L-Citrulline (R01398, EC 2.1.3.3). Catalysed by ornithine carbamoyltransferase: argF (KTC28_07415).
4. L-Citrulline <=> N-(L-Arginino)succinate. ATP + L-Citrulline + L-Aspartate <=> AMP + Diphosphate + N-(L-Arginino)succinate (R01954, EC 6.3.4.5). Catalysed by argininosuccinate synthase: KTC28_06705.
5. N-(L-Arginino)succinate <=> L-Arginine. N-(L-Arginino)succinate <=> Fumarate + L-Arginine (R01086, EC 4.3.2.1). Catalysed by argininosuccinate lyase: argH (KTC28_02865).
6. L-Arginine <=> CO2 + Ammonia. Reaction R13308. No gene is listed for this step.

Reaction sequence 20 (genes listed for only part of it)
1. L-Valine <=> 3-Methyl-2-oxobutanoic acid. Reaction R01214 (KTC28_13725, KTC28_17355), as in step 5 of reaction sequence 1.
2. 3-Methyl-2-oxobutanoic acid <=> 2-Dehydropantoate. 5,10-Methylenetetrahydrofolate + 3-Methyl-2-oxobutanoic acid + H2O <=> Tetrahydrofolate + 2-Dehydropantoate (R01226, EC 2.1.2.11). Catalysed by 3-methyl-2-oxobutanoate hydroxymethyltransferase: panB (KTC28_08930).
3. 2-Dehydropantoate <=> (R)-Pantoate. (R)-Pantoate + NADP+ <=> 2-Dehydropantoate + NADPH + H+ (R02472, EC 1.1.1.169). Catalysed by 2-dehydropantoate 2-reductase: KTC28_13650.
4. New starting compound: L-Aspartate <=> beta-Alanine. Reaction R00489. No gene is listed for this step.
5. (R)-Pantoate + beta-Alanine <=> Pantothenate. ATP + (R)-Pantoate + beta-Alanine <=> AMP + Diphosphate + Pantothenate (R02473, EC 6.3.2.1). Catalysed by pantoate--beta-alanine ligase: panC (KTC28_16485).

Reaction sequence 21
1. Chorismate <=> Prephenate (R01715, EC 5.4.99.5). Catalysed by chorismate mutase: KTC28_17950.
2. Prephenate <=> Phenylpyruvate. Prephenate <=> Phenylpyruvate + H2O + CO2 (R01373, EC 4.2.1.51). Catalysed by prephenate dehydratase: KTC28_15205.
3. Phenylpyruvate <=> L-Phenylalanine. L-Phenylalanine + 2-Oxoglutarate <=> Phenylpyruvate + L-Glutamate (R00694, EC 2.6.1.1, 2.6.1.9). Catalysed by aspartate aminotransferase: KTC28_10260; histidinol-phosphate aminotransferase: hisC.

Reaction sequence 22 (genes listed for only part of it)
1. Dimethylallyl diphosphate + Isopentenyl diphosphate <=> Geranyl diphosphate. Dimethylallyl diphosphate + Isopentenyl diphosphate <=> Diphosphate + Geranyl diphosphate (R01658, EC 2.5.1.1). Catalysed by farnesyl diphosphate synthase: KTC28_15585.
2. Geranyl diphosphate + Isopentenyl diphosphate <=> trans,trans-Farnesyl diphosphate. Geranyl diphosphate + Isopentenyl diphosphate <=> Diphosphate + trans,trans-Farnesyl diphosphate (R02003, EC 2.5.1.10). Catalysed by farnesyl diphosphate synthase: KTC28_15585.
3. trans,trans-Farnesyl diphosphate + Isopentenyl diphosphate <=> Geranylgeranyl diphosphate. Reaction R02061. No gene is listed for this step.

Reaction sequence 23 (genes listed for only part of it)
1. Lycopene <=> gamma-Carotene. Reaction R05341. No gene is listed for this step.
2. gamma-Carotene <=> beta-Carotene. Reaction R03824. No gene is listed for this step.
3. beta-Carotene <=> beta-Cryptoxanthin. beta-Carotene + 2 Reduced ferredoxin + H+ + Oxygen <=> beta-Cryptoxanthin + 2 Oxidized ferredoxin + H2O (R07558, EC 1.14.15.24). Catalysed by beta-carotene 3-hydroxylase: KTC28_14710.
4. beta-Cryptoxanthin <=> Zeaxanthin. beta-Cryptoxanthin + 2 Reduced ferredoxin + H+ + Oxygen <=> Zeaxanthin + 2 Oxidized ferredoxin + H2O (R07559, EC 1.14.15.24). Catalysed by beta-carotene 3-hydroxylase: KTC28_14710.

Further reactions
* Acetyl-CoA <=> Acetoacetyl-CoA. 2 Acetyl-CoA <=> CoA + Acetoacetyl-CoA (R00238, EC 2.3.1.9). Catalysed by acetyl-CoA C-acetyltransferase: KTC28_00645, KTC28_01745, KTC28_03125, KTC28_03155, KTC28_07185, KTC28_07365, KTC28_09405, KTC28_13215, KTC28_17600.
* 5-Methylphenazine-1-carboxylate <=> Pyocyanine. 5-Methylphenazine-1-carboxylate + NADH + Oxygen <=> Pyocyanine + NAD+ + CO2 + H2O (R11346, EC 1.14.13.218). Catalysed by 5-methylphenazine-1-carboxylate 1-monooxygenase: KTC28_18680.
* 1,4-Dihydroxy-2-naphthoyl-CoA <=> 1,4-Dihydroxy-2-naphthoate. 1,4-Dihydroxy-2-naphthoyl-CoA + H2O <=> 1,4-Dihydroxy-2-naphthoate + CoA (R07262, EC 3.1.2.28). Catalysed by 1,4-dihydroxy-2-naphthoyl-CoA hydrolase: KTC28_01750.
* 2-Phosphoglycolate <=> Glycolate. 2-Phosphoglycolate + H2O <=> Glycolate + Orthophosphate (R01334, EC 3.1.3.18). Catalysed by phosphoglycolate phosphatase: KTC28_11580, gph (KTC28_14610).
* Glycolate + Oxygen <=> Glyoxylate + Hydrogen peroxide (R00475, EC 1.1.3.15). Catalysed by glycolate dehydrogenase FAD-linked subunit: KTC28_08840; glycolate dehydrogenase FAD-binding subunit: KTC28_08835; glycolate dehydrogenase iron-sulfur subunit: glcF (KTC28_08830).
* Hydrogen peroxide <=> Oxygen. 2 Hydrogen peroxide <=> Oxygen + 2 H2O (R00009, EC 1.11.1.6). Catalysed by catalase: KTC28_08350, KTC28_16420, KTC28_22110, KTC28_22245.
* Glycine <=> L-Serine. 5,10-Methylenetetrahydrofolate + Glycine + H2O <=> Tetrahydrofolate + L-Serine (R00945, EC 2.1.2.1). Catalysed by glycine hydroxymethyltransferase: KTC28_15110.
* Hydroxypyruvate <=> D-Glycerate. D-Glycerate + NAD+ <=> Hydroxypyruvate + NADH + H+ (R01388, EC 1.1.1.26, 1.1.1.81). Catalysed by glyoxylate reductase: KTC28_01390; glyoxylate/hydroxypyruvate reductase: KTC28_13690.
* Hydroxypyruvate <=> D-Glycerate. D-Glycerate + NADP+ <=> Hydroxypyruvate + NADPH + H+ (R01392, EC 1.1.1.79, 1.1.1.81). Catalysed by glyoxylate/hydroxypyruvate reductase: KTC28_13690.
* D-Glycerate <=> 3-Phospho-D-glycerate. ATP + D-Glycerate <=> ADP + 3-Phospho-D-glycerate (R01514, EC 2.7.1.31). Catalysed by D-glycerate 3-kinase: KTC28_16180.
* Glycine <=> Ammonia. Glycine + Tetrahydrofolate + NAD+ <=> 5,10-Methylenetetrahydrofolate + Ammonia + CO2 + NADH + H+ (R01221, EC 1.4.1.27). Catalysed by glycine cleavage system P protein (glycine dehydrogenase) subunit 1: gcvPA (KTC28_05585); glycine cleavage system P protein (glycine dehydrogenase) subunit 2: gcvPB (KTC28_05580); dihydrolipoyl dehydrogenase: lpdA (KTC28_13980), lpdA (KTC28_15345); glycine cleavage system T protein (aminomethyltransferase): gcvT (KTC28_05600); glycine cleavage system H protein: gcvH (KTC28_05595).
* Demethylmenaquinol <=> Menaquinol. Demethylmenaquinol + S-Adenosyl-L-methionine <=> Menaquinol + S-Adenosyl-L-homocysteine (R09736, EC 2.1.1.163). Catalysed by demethylmenaquinone methyltransferase / 2-methoxy-6-polyprenyl-1,4-benzoquinol methylase: KTC28_08525.
* D-Fructose 6-phosphate <=> D-Mannose 6-phosphate. D-Mannose 6-phosphate <=> D-Fructose 6-phosphate (R00772, EC 5.3.1.8). Catalysed by mannose-1-phosphate guanylyltransferase / mannose-6-phosphate isomerase: KTC28_01035.
* D-Mannose 6-phosphate <=> D-Mannose 1-phosphate (R01818, EC 5.4.2.8). Catalysed by phosphomannomutase: KTC28_16515.
* D-Mannose 1-phosphate <=> GDP-mannose. GTP + D-Mannose 1-phosphate <=> Diphosphate + GDP-mannose (R00885, EC 2.7.7.13). Catalysed by mannose-1-phosphate guanylyltransferase / mannose-6-phosphate isomerase: KTC28_01035.
* Glycine <=> 5-Aminolevulinate. Succinyl-CoA + Glycine <=> 5-Aminolevulinate + CoA + CO2 (R00830, EC 2.3.1.37). Catalysed by 5-aminolevulinate synthase: hemA (KTC28_16975).
* Anthraniloyl-CoA <=> 2-Methylquinolin-4-ol. Anthraniloyl-CoA + 2 Malonyl-CoA <=> 2-Methylquinolin-4-ol + 3 CO2 + 3 CoA (R12049, EC 2.3.1.-). Catalysed by acyl carrier protein: KTC28_07740, KTC28_11670.
* Indoleglycerol phosphate <=> Indole. Indoleglycerol phosphate <=> Indole + D-Glyceraldehyde 3-phosphate (R02340, EC 4.2.1.20). Catalysed by tryptophan synthase alpha chain: trpA; tryptophan synthase beta chain: trpB.
* L-Methionine <=> S-Adenosyl-L-methionine. Orthophosphate + Diphosphate + S-Adenosyl-L-methionine <=> ATP + L-Methionine + H2O (R00177, EC 2.5.1.6). Catalysed by S-adenosylmethionine synthetase: metK (KTC28_08075).
* L-Tryptophan <=> 7-Chloro-L-tryptophan. L-Tryptophan + FADH2 + Cl- + Oxygen + H+ <=> 7-Chloro-L-tryptophan + FAD + 2 H2O (R09570, EC 1.14.19.9). Catalysed by tryptophan 7-halogenase: KTC28_03345.
* gamma-Carotene <=> 1'-Hydroxy-gamma-carotene. gamma-Carotene + H2O <=> 1'-Hydroxy-gamma-carotene (R07516, EC 4.2.1.131). Catalysed by carotenoid 1,2-hydratase: KTC28_17035.
* 1'-Hydroxy-1',2'-dihydro-beta,psi-caroten-4'-one <=> Thiothece-474. 1'-Hydroxy-1',2'-dihydro-beta,psi-caroten-4'-one + S-Adenosyl-L-methionine <=> Thiothece-474 + S-Adenosyl-L-homocysteine (R12753, EC 2.1.1.210). Catalysed by demethylspheroidene O-methyltransferase: KTC28_17025.
* alpha-Carotene <=> Zeinoxanthin. alpha-Carotene + 2 Reduced ferredoxin + H+ + Oxygen <=> Zeinoxanthin + 2 Oxidized ferredoxin + H2O (R07530, EC 1.14.15.24). Catalysed by beta-carotene 3-hydroxylase: KTC28_14710.
* L-Arogenate <=> L-Tyrosine. L-Arogenate + NAD+ <=> L-Tyrosine + CO2 + NADH + H+ (R00732, EC 1.3.1.43). Catalysed by cyclohexadieny/prephenate dehydrogenase: KTC28_07405.
* L-Arogenate <=> L-Phenylalanine. L-Arogenate <=> L-Phenylalanine + H2O + CO2 (R00691, EC 4.2.1.51). Catalysed by prephenate dehydratase: KTC28_15205.
* 3-Dehydroshikimate <=> 3,4-Dihydroxybenzoate. 3-Dehydroshikimate <=> 3,4-Dihydroxybenzoate + H2O (R01627, EC 4.2.1.118). Catalysed by 3-dehydroshikimate dehydratase: KTC28_17915.
* L-Glutamate + L-Cysteine => gamma-L-Glutamyl-L-cysteine. ATP + L-Glutamate + L-Cysteine <=> ADP + Orthophosphate + gamma-L-Glutamyl-L-cysteine (R00894, EC 6.3.2.2). Catalysed by glutamate---cysteine ligase: KTC28_09110.
* L-Histidine => Hercynine. L-Histidine + 3 S-Adenosyl-L-methionine + H+ <=> Hercynine + 3 S-Adenosyl-L-homocysteine (R01169, EC 2.1.1.44). Catalysed by L-histidine Nalpha-methyltransferase: egtD (KTC28_06730).
* trans,trans-Farnesyl diphosphate <=> di-trans,poly-cis-Undecaprenyl diphosphate. trans,trans-Farnesyl diphosphate + 8 Isopentenyl diphosphate <=> di-trans,poly-cis-Undecaprenyl diphosphate + 8 Diphosphate (R06447, EC 2.5.1.31). Catalysed by undecaprenyl diphosphate synthase: KTC28_13440.
* trans,trans-Farnesyl diphosphate <=> all-trans-Octaprenyl diphosphate. trans,trans-Farnesyl diphosphate + 5 Isopentenyl diphosphate <=> all-trans-Octaprenyl diphosphate + 5 Diphosphate (R09248, EC 2.5.1.90). Catalysed by octaprenyl-diphosphate synthase: KTC28_17945.
* Acyl-carrier protein + Malonyl-CoA <=> Malonyl-[acyl-carrier protein]. Malonyl-CoA + Acyl-carrier protein <=> CoA + Malonyl-[acyl-carrier protein] (R01626, EC 2.3.1.39). Catalysed by [acyl-carrier-protein] S-malonyltransferase: KTC28_11655.
* Malonyl-CoA <=> 3,5-Dihydroxyphenylacetyl-CoA. 4 Malonyl-CoA <=> 3,5-Dihydroxyphenylacetyl-CoA + 3 CoA + 4 CO2 + H2O (R06625, EC 2.3.1.246). Catalysed by dehydration protein DpgD: KTC28_01735.
* Acetyl-CoA <=> Malonyl-CoA. ATP + Acetyl-CoA + HCO3- <=> ADP + Orthophosphate + Malonyl-CoA (R00742, EC 6.4.1.2). Catalysed by acetyl-CoA carboxylase, biotin carboxylase subunit: accC (KTC28_17300); acetyl-CoA carboxylase carboxyl transferase subunit alpha: KTC28_08060; acetyl-CoA carboxylase carboxyl transferase subunit beta: accD (KTC28_06795); acetyl-CoA carboxylase biotin carboxyl carrier protein: accB (KTC28_17295).
* Acetaldehyde <=> Acetate. Acetaldehyde + NAD+ + H2O <=> Acetate + NADH + H+ (R00710, EC 1.2.1.3). Catalysed by aldehyde dehydrogenase (NAD+): KTC28_09220.
* Acetate <=> Acetyl-CoA. ATP + Acetate + CoA <=> AMP + Diphosphate + Acetyl-CoA (R00235, EC 6.2.1.1). Catalysed by acetyl-CoA synthetase: acs (KTC28_06965).
* cis-beta-D-Glucosyl-2-hydroxycinnamate <=> cis-2-Hydroxycinnamate. cis-beta-D-Glucosyl-2-hydroxycinnamate + H2O <=> cis-2-Hydroxycinnamate + D-Glucose (R04998, EC 3.2.1.21). Catalysed by beta-glucosidase: KTC28_03335, KTC28_04495, KTC28_06085, KTC28_11975; beta-glucosidase: KTC28_03365, KTC28_05100.
* Malonyl-CoA <=> Dodecanoyl-[acyl-carrier protein]. Malonyl-CoA + Acetyl-CoA <=> Dodecanoyl-[acyl-carrier protein] (R11671). Catalysed by 3-oxoacyl-[acyl-carrier protein] reductase: KTC28_08865, KTC28_11205, fabG (KTC28_11660), KTC28_15450; enoyl-[acyl-carrier protein] reductase I: fabI (KTC28_15260); [acyl-carrier-protein] S-malonyltransferase: KTC28_11655.
* L-Aspartate <=> Oxaloacetate. L-Aspartate + 2-Oxoglutarate <=> Oxaloacetate + L-Glutamate (R00355, EC 2.6.1.1). Catalysed by aspartate aminotransferase: KTC28_10260.
* Oxaloacetate <=> Phosphoenolpyruvate. ATP + Oxaloacetate <=> ADP + Phosphoenolpyruvate + CO2 (R00341, EC 4.1.1.49). Catalysed by phosphoenolpyruvate carboxykinase (ATP): KTC28_03645.
* Pyruvate <=> Phosphoenolpyruvate. ATP + Pyruvate <=> ADP + Phosphoenolpyruvate (R00200, EC 2.7.1.40). Catalysed by pyruvate kinase: pyk (KTC28_08125).
* Pyruvate <=> Acetyl-CoA. Pyruvate + CoA + NAD+ <=> Acetyl-CoA + CO2 + NADH + H+ (R00209, EC 1.2.1.104). Catalysed by pyruvate dehydrogenase E1 component subunit alpha: pdhA (KTC28_13995); pyruvate dehydrogenase E1 component subunit beta: KTC28_13990; pyruvate dehydrogenase E1 component: KTC28_08020; dihydrolipoyl dehydrogenase: lpdA; pyruvate dehydrogenase E2 component (dihydrolipoyllysine-residue acetyltransferase): KTC28_13985.
* Pyruvate <=> Acetyl-CoA. 2 Reduced ferredoxin + Acetyl-CoA + CO2 + 2 H+ <=> 2 Oxidized ferredoxin + Pyruvate + CoA (R01196, EC 1.2.7.11). Catalysed by 2-oxoglutarate/2-oxoacid ferredoxin oxidoreductase subunit alpha: KTC28_16620; 2-oxoglutarate/2-oxoacid ferredoxin oxidoreductase subunit beta: KTC28_16615.
* Feruloyl-CoA <=> 4-Hydroxy-3-methoxyphenyl-beta-hydroxypropanoyl-CoA. Feruloyl-CoA + H2O <=> 4-Hydroxy-3-methoxyphenyl-beta-hydroxypropanoyl-CoA (R05772, EC 4.1.2.61). Catalysed by feruloyl-CoA hydratase/lyase: KTC28_03850, KTC28_18695.
* 4-Hydroxy-3-methoxyphenyl-beta-hydroxypropanoyl-CoA <=> 4-Hydroxy-3-methoxy-benzaldehyde. 4-Hydroxy-3-methoxyphenyl-beta-hydroxypropanoyl-CoA <=> 4-Hydroxy-3-methoxy-benzaldehyde + Acetyl-CoA (R05773, EC 4.1.2.61). Catalysed by feruloyl-CoA hydratase/lyase: KTC28_03850, KTC28_18695.
* Sinapyl alcohol <=> Syringyl lignin (R03919, EC 1.11.1.21). Catalysed by catalase-peroxidase: katG (KTC28_17685).
* Dopamine <=> 3,4-Dihydroxyphenylacetaldehyde. Dopamine + H2O + Oxygen <=> 3,4-Dihydroxyphenylacetaldehyde + Ammonia + Hydrogen peroxide (R04300, EC 1.4.3.4). Catalysed by monoamine oxidase: KTC28_09615, KTC28_15530.
* L-Tyrosine <=> 3-(4-Hydroxyphenyl)pyruvate. L-Tyrosine + 2-Oxoglutarate <=> 3-(4-Hydroxyphenyl)pyruvate + L-Glutamate (R00734, EC 2.6.1.1, 2.6.1.9). Catalysed by aspartate aminotransferase: KTC28_10260; histidinol-phosphate aminotransferase: hisC.
* Coniferyl alcohol <=> Guaiacyl lignin (R02596, EC 1.11.1.21). Catalysed by catalase-peroxidase: katG.
* 4-Coumaryl alcohol <=> p-Hydroxyphenyl lignin (R04007, EC 1.11.1.21). Catalysed by catalase-peroxidase: katG.
* Geranylgeranyl diphosphate <=> Phytyl diphosphate. Geranylgeranyl diphosphate + 3 H+ + 3 NADPH <=> Phytyl diphosphate + 3 NADP+ (R02063, EC 1.3.1.83). Catalysed by geranylgeranyl diphosphate/geranylgeranyl-bacteriochlorophyllide a reductase: KTC28_16885.
* all-trans-Neurosporene <=> Chloroxanthin. all-trans-Neurosporene + H2O <=> Chloroxanthin (R07532, EC 4.2.1.131). Catalysed by carotenoid 1,2-hydratase: KTC28_17035.
* Chloroxanthin <=> 3,4-Dihydrospheroidene. Chloroxanthin + S-Adenosyl-L-methionine <=> 3,4-Dihydrospheroidene + S-Adenosyl-L-homocysteine (R07533, EC 2.1.1.210). Catalysed by demethylspheroidene O-methyltransferase: KTC28_17025.
* Chloroxanthin <=> Demethylspheroidene (R07534, EC 1.3.99.27). Catalysed by 1-hydroxycarotenoid 3,4-desaturase: crtI.
* Demethylspheroidene <=> Spheroidene. Demethylspheroidene + S-Adenosyl-L-methionine <=> Spheroidene + S-Adenosyl-L-homocysteine (R07535, EC 2.1.1.210). Catalysed by demethylspheroidene O-methyltransferase: KTC28_17025.
* Spheroidene <=> Hydroxyspheroidene. Spheroidene + H2O <=> Hydroxyspheroidene (R07536, EC 4.2.1.131). Catalysed by carotenoid 1,2-hydratase: KTC28_17035.
* Spheroidenone <=> Hydroxyspheroidenone. Spheroidenone + H2O <=> Hydroxyspheroidenone (R07539, EC 4.2.1.131). Catalysed by carotenoid 1,2-hydratase: KTC28_17035.
* Dimethylallyl diphosphate <=> tRNA containing 6-isopentenyladenosine. Dimethylallyl diphosphate + tRNA adenine <=> Diphosphate + tRNA containing 6-isopentenyladenosine (R01122, EC 2.5.1.75). Catalysed by tRNA dimethylallyltransferase: miaA (KTC28_12385).
* Dimethylallyl diphosphate <=> 1-Hydroxy-2-methyl-2-butenyl 4-diphosphate. Dimethylallyl diphosphate + 2 Oxidized ferredoxin + H2O <=> 1-Hydroxy-2-methyl-2-butenyl 4-diphosphate + 2 Reduced ferredoxin + 2 H+ (R08210, EC 1.17.7.4). Catalysed by 4-hydroxy-3-methylbut-2-en-1-yl diphosphate reductase: ispH.
* Menaquinone <=> Menaquinol. Menaquinone + H+ + NADH <=> Menaquinol + NAD+ (R02964, EC 1.6.5.2). Catalysed by NAD(P)H dehydrogenase (quinone): wrbA (KTC28_05200), wrbA (KTC28_21925), wrbA (KTC28_22375).
* Phenazine-1-carboxylate <=> 1-Hydroxyphenazine. Phenazine-1-carboxylate + NADH + Oxygen + H+ <=> 1-Hydroxyphenazine + NAD+ + CO2 + H2O (R11578, EC 1.14.13.218). Catalysed by 5-methylphenazine-1-carboxylate 1-monooxygenase: KTC28_18680.
* 2,3-Dihydroxybenzoate <=> Enterochelin. 6 ATP + 3 2,3-Dihydroxybenzoate + 3 L-Serine <=> Enterochelin + 6 AMP + 6 Diphosphate (R07644, EC 6.3.2.14). Catalysed by 2,3-dihydroxybenzoate---[aryl-carrier protein] ligase: KTC28_01725.
* Isochorismate <=> Salicylate. Isochorismate <=> Salicylate + Pyruvate (R06602, EC 4.2.99.21). Catalysed by isochorismate pyruvate lyase: KTC28_12535.
* Phylloquinol <=> Phylloquinone. Phylloquinone + NADH + H+ <=> Phylloquinol + NAD+ (R03816, EC 1.6.5.2). Catalysed by NAD(P)H dehydrogenase (quinone): wrbA.
* L-Valine <=> 3-Methyl-2-oxobutanoic acid. L-Valine + H2O + NAD+ <=> 3-Methyl-2-oxobutanoic acid + Ammonia + NADH + H+ (R01434, EC 1.4.1.9). Catalysed by leucine dehydrogenase: KTC28_00525.
* L-Isoleucine <=> (S)-3-Methyl-2-oxopentanoic acid. L-Isoleucine + NAD+ + H2O <=> (S)-3-Methyl-2-oxopentanoic acid + Ammonia + NADH + H+ (R02196, EC 1.4.1.9). Catalysed by leucine dehydrogenase: KTC28_00525.
* 2-Oxoglutarate <=> Succinyl-CoA. 2 Reduced ferredoxin + Succinyl-CoA + CO2 + 2 H+ <=> 2 Oxidized ferredoxin + 2-Oxoglutarate + CoA (R01197, EC 1.2.7.11, 1.2.7.3). Catalysed by 2-oxoglutarate/2-oxoacid ferredoxin oxidoreductase subunit alpha: KTC28_16620; 2-oxoglutarate/2-oxoacid ferredoxin oxidoreductase subunit beta: KTC28_16615.
* 2-Oxoglutarate <=> Succinyl-CoA. 2-Oxoglutarate + CoA + NAD+ <=> Succinyl-CoA + CO2 + NADH + H+ (R08549, EC 1.2.1.105). Catalysed by 2-oxoglutarate dehydrogenase E1 component: KTC28_15360; dihydrolipoyl dehydrogenase: lpdA; 2-oxoglutarate dehydrogenase E2 component (dihydrolipoamide succinyltransferase): odhB (KTC28_15355).
* L-Glutamate <=> 2-Oxoglutarate. 2 L-Glutamate + NADP+ <=> L-Glutamine + 2-Oxoglutarate + NADPH + H+ (R00114, EC 1.4.1.13). Catalysed by glutamate synthase (NADPH) large chain: gltB (KTC28_10195); glutamate synthase (NADPH) small chain: KTC28_10180.
* L-Glutamate <=> L-Glutamyl 5-phosphate. ATP + L-Glutamate <=> ADP + L-Glutamyl 5-phosphate (R00239, EC 2.7.2.11). Catalysed by glutamate 5-kinase: proB (KTC28_07025).
* L-Glutamate <=> N-Acetyl-L-glutamate. Acetyl-CoA + L-Glutamate <=> CoA + N-Acetyl-L-glutamate (R00259, EC 2.3.1.1). Catalysed by glutamate N-acetyltransferase / amino-acid N-acetyltransferase: argJ (KTC28_08615).
* N-Acetyl-L-glutamate <=> N-Acetyl-L-glutamate 5-phosphate. ATP + N-Acetyl-L-glutamate <=> ADP + N-Acetyl-L-glutamate 5-phosphate (R02649, EC 2.7.2.8). Catalysed by acetylglutamate kinase: argB (KTC28_06665).
* Uroporphyrinogen I <=> Coproporphyrinogen I. Uroporphyrinogen I <=> Coproporphyrinogen I + 4 CO2 (R04972, EC 4.1.1.37). Catalysed by uroporphyrinogen decarboxylase: hemE.
* Protoporphyrin <=> Magnesium protoporphyrin. ATP + Protoporphyrin + Magnesium cation + H2O <=> ADP + Orthophosphate + Magnesium protoporphyrin + 2 H+ (R03877, EC 6.6.1.1). Catalysed by magnesium chelatase subunit H: KTC28_16925; magnesium chelatase subunit D: KTC28_17045; magnesium chelatase subunit I: bchI (KTC28_17050).
* Magnesium protoporphyrin <=> Magnesium protoporphyrin monomethyl ester. S-Adenosyl-L-methionine + Magnesium protoporphyrin <=> S-Adenosyl-L-homocysteine + Magnesium protoporphyrin monomethyl ester (R04237, EC 2.1.1.11). Catalysed by magnesium-protoporphyrin O-methyltransferase: bchM (KTC28_16935).
* Magnesium protoporphyrin monomethyl ester <=> 13(1)-Hydroxy-magnesium-protoporphyrin IX 13-monomethyl ester. Magnesium protoporphyrin monomethyl ester + NADPH + H+ + Oxygen <=> 13(1)-Hydroxy-magnesium-protoporphyrin IX 13-monomethyl ester + NADP+ + H2O (R06265, EC 1.14.13.81). Catalysed by magnesium-protoporphyrin IX monomethyl ester (oxidative) cyclase: acsF (KTC28_16965).
* 13(1)-Hydroxy-magnesium-protoporphyrin IX 13-monomethyl ester <=> 13(1)-Oxo-magnesium-protoporphyrin IX 13-monomethyl ester. 13(1)-Hydroxy-magnesium-protoporphyrin IX 13-monomethyl ester + NADPH + H+ + Oxygen <=> 13(1)-Oxo-magnesium-protoporphyrin IX 13-monomethyl ester + NADP+ + 2 H2O (R06266, EC 1.14.13.81). Catalysed by magnesium-protoporphyrin IX monomethyl ester (oxidative) cyclase: acsF.
* 13(1)-Oxo-magnesium-protoporphyrin IX 13-monomethyl ester <=> Divinylprotochlorophyllide. 13(1)-Oxo-magnesium-protoporphyrin IX 13-monomethyl ester + NADPH + H+ + Oxygen <=> Divinylprotochlorophyllide + NADP+ + 2 H2O (R06267, EC 1.14.13.81). Catalysed by magnesium-protoporphyrin IX monomethyl ester (oxidative) cyclase: acsF.
* Heme <=> Heme O. Heme + H2O + trans,trans-Farnesyl diphosphate <=> Heme O + Diphosphate (R07411, EC 2.5.1.141). Catalysed by heme o synthase: KTC28_09255.
* Heme O <=> Heme A. Heme O + H2O + 2 Acceptor <=> Heme A + 2 Reduced acceptor (R07412, EC 1.17.99.9). Catalysed by heme a synthase: KTC28_17410.
* 3-Phospho-D-glycerate <=> 3-Phospho-D-glyceroyl phosphate. ATP + 3-Phospho-D-glycerate <=> ADP + 3-Phospho-D-glyceroyl phosphate (R01512, EC 2.7.2.3). Catalysed by phosphoglycerate kinase: KTC28_12580.
* 3-Phospho-D-glycerate <=> 3-Phosphonooxypyruvate. 3-Phospho-D-glycerate + NAD+ <=> 3-Phosphonooxypyruvate + NADH + H+ (R01513, EC 1.1.1.95). Catalysed by D-3-phosphoglycerate dehydrogenase / 2-oxoglutarate reductase: serA (KTC28_15230).
* L-Serine <=> Pyruvate. L-Serine <=> Pyruvate + Ammonia (R00220, EC 4.3.1.19). Catalysed by threonine dehydratase: KTC28_14135, KTC28_14660.
* L-Serine <=> O-Phospho-L-serine. O-Phospho-L-serine + H2O <=> L-Serine + Orthophosphate (R00582, EC 3.1.3.3). Catalysed by phosphoserine phosphatase: serB (KTC28_12390).
* O-Phospho-L-serine <=> 3-Phosphonooxypyruvate. O-Phospho-L-serine + 2-Oxoglutarate <=> 3-Phosphonooxypyruvate + L-Glutamate (R04173, EC 2.6.1.52). Catalysed by phosphoserine aminotransferase: KTC28_15225.
* L-Cystathionine <=> L-Homocysteine. L-Cystathionine + H2O <=> L-Homocysteine + Ammonia + Pyruvate (R01286, EC 4.4.1.13). Catalysed by cysteine-S-conjugate beta-lyase: metC (KTC28_07445).
* L-Homocysteine <=> L-Methionine. 5-Methyltetrahydrofolate + L-Homocysteine <=> Tetrahydrofolate + L-Methionine (R00946, EC 2.1.1.13). Catalysed by 5-methyltetrahydrofolate--homocysteine methyltransferase: KTC28_13635, metH (KTC28_13640).
* 2-(2'-Methylthio)ethylmalic acid <=> 3-(2'-Methylthio)ethylmalic acid (R08620, EC 4.2.1.170). Catalysed by 3-isopropylmalate/(R)-2-methylmalate dehydratase large subunit: leuC.
* 2-Oxo-5-methylthiopentanoic acid <=> Homomethionine. 2-Oxo-5-methylthiopentanoic acid + L-Amino acid <=> Homomethionine + 2-Oxo acid (R08622, EC 2.6.1.-). Catalysed by branched-chain amino acid aminotransferase: KTC28_13725, KTC28_17355.
* L-Homocysteine <=> L-Methionine. 5-Methyltetrahydropteroyltri-L-glutamate + L-Homocysteine <=> Tetrahydropteroyltri-L-glutamate + L-Methionine (R04405, EC 2.1.1.14). Catalysed by 5-methyltetrahydropteroyltriglutamate--homocysteine methyltransferase: KTC28_11025, KTC28_12060.
* 2-Phospho-D-glycerate <=> Phosphoenolpyruvate. 2-Phospho-D-glycerate <=> Phosphoenolpyruvate + H2O (R00658, EC 4.2.1.11). Catalysed by enolase 1/2/3: eno (KTC28_14005).
* 2-Phospho-D-glycerate <=> 3-Phospho-D-glycerate (R01518, EC 5.4.2.11). Catalysed by 2,3-bisphosphoglycerate-dependent phosphoglycerate mutase: gpmA (KTC28_05980).
* Ammonia <=> L-Glutamine. L-Glutamine + H2O <=> L-Glutamate + Ammonia (R00256, EC 3.5.1.2, 6.3.5.5). Catalysed by carbamoyl-phosphate synthase large subunit: carB; carbamoyl-phosphate synthase small subunit: carA; phosphoribosylformylglycinamidine synthase subunit PurQ / glutaminase: purQ (KTC28_08335).
* L-Proline <=> (S)-1-Pyrroline-5-carboxylate. L-Proline + NAD+ <=> (S)-1-Pyrroline-5-carboxylate + NADH + H+ (R01248, EC 1.5.1.2). Catalysed by pyrroline-5-carboxylate reductase: proC (KTC28_13740).
* L-Proline <=> (S)-1-Pyrroline-5-carboxylate. L-Proline + NADP+ <=> (S)-1-Pyrroline-5-carboxylate + NADPH + H+ (R01251, EC 1.5.1.2). Catalysed by pyrroline-5-carboxylate reductase: proC.
* L-Proline <=> (S)-1-Pyrroline-5-carboxylate. L-Proline + Quinone <=> (S)-1-Pyrroline-5-carboxylate + Hydroquinone (R01253, EC 1.5.5.2). Catalysed by RHH-type transcriptional regulator, proline utilization regulon repressor / proline dehydrogenase / delta 1-pyrroline-5-carboxylate dehydrogenase: putA (KTC28_07170).
* ATP + Glycerol <=> ADP + sn-Glycerol 3-phosphate (R00847, EC 2.7.1.30). Catalysed by glycerol kinase: glpK (KTC28_09820).
* Links 1-Acylglycerol and Glycerol. 1-Acylglycerol + H2O <=> Glycerol + Fatty acid (R01351, EC 3.1.1.23). Catalysed by acylglycerol lipase: KTC28_15975.
* Links D-Glyceraldehyde and D-Glycerate. D-Glyceraldehyde + NAD+ + H2O <=> D-Glycerate + NADH + H+ (R01752, EC 1.2.1.3). Catalysed by aldehyde dehydrogenase (NAD+): KTC28_09220.
* CDP-diacylglycerol <=> Phosphatidylserine. CDP-diacylglycerol + L-Serine <=> CMP + Phosphatidylserine (R01800, EC 2.7.8.8). Catalysed by CDP-diacylglycerol---serine O-phosphatidyltransferase: KTC28_14240.
* Phosphatidylserine <=> Phosphatidylethanolamine. Phosphatidylserine <=> Phosphatidylethanolamine + CO2 (R02055, EC 4.1.1.65). Catalysed by phosphatidylserine decarboxylase: KTC28_14245.
* Phosphatidate <=> CDP-diacylglycerol. CTP + Phosphatidate <=> Diphosphate + CDP-diacylglycerol (R01799, EC 2.7.7.41). Catalysed by phosphatidate cytidylyltransferase: KTC28_13445.
* Phosphatidate <=> 1-Acyl-sn-glycerol 3-phosphate. Phosphatidate + CoA <=> 1-Acyl-sn-glycerol 3-phosphate + Acyl-CoA (R02241, EC 2.3.1.51). Catalysed by 1-acyl-sn-glycerol-3-phosphate acyltransferase: KTC28_11690.
* Phosphatidylethanolamine <=> Phosphatidyl-N-methylethanolamine. S-Adenosyl-L-methionine + Phosphatidylethanolamine <=> S-Adenosyl-L-homocysteine + Phosphatidyl-N-methylethanolamine (R02056, EC 2.1.1.17). Catalysed by phosphatidylethanolamine/phosphatidyl-N-methylethanolamine N-methyltransferase: KTC28_09030.
* Phosphatidyl-N-methylethanolamine <=> Phosphatidyl-N-dimethylethanolamine. S-Adenosyl-L-methionine + Phosphatidyl-N-methylethanolamine <=> S-Adenosyl-L-homocysteine + Phosphatidyl-N-dimethylethanolamine (R03424, EC 2.1.1.71). Catalysed by phosphatidylethanolamine/phosphatidyl-N-methylethanolamine N-methyltransferase: KTC28_09030.
* Phosphatidyl-N-dimethylethanolamine <=> Phosphatidylcholine. S-Adenosyl-L-methionine + Phosphatidyl-N-dimethylethanolamine <=> S-Adenosyl-L-homocysteine + Phosphatidylcholine (R01320, EC 2.1.1.71). Catalysed by phosphatidylethanolamine/phosphatidyl-N-methylethanolamine N-methyltransferase: KTC28_09030.
* ADP <=> ATP. ATP + NDP <=> ADP + Nucleoside triphosphate (R00331, EC 2.7.4.6). Catalysed by nucleoside-diphosphate kinase: ndk (KTC28_14375).
* L-Glutamate 5-semialdehyde <=> L-Glutamyl 5-phosphate. L-Glutamate 5-semialdehyde + Orthophosphate + NADP+ <=> L-Glutamyl 5-phosphate + NADPH + H+ (R03313, EC 1.2.1.41). Catalysed by glutamate-5-semialdehyde dehydrogenase: KTC28_07020.
* N-Acetyl-L-glutamate 5-semialdehyde <=> N-Acetyl-L-glutamate 5-phosphate. N-Acetyl-L-glutamate 5-semialdehyde + Orthophosphate + NADP+ <=> N-Acetyl-L-glutamate 5-phosphate + NADPH + H+ (R03443, EC 1.2.1.38). Catalysed by N-acetyl-gamma-glutamyl-phosphate reductase: argC (KTC28_13320).
* L-Ornithine <=> Putrescine. L-Ornithine <=> Putrescine + CO2 (R00670, EC 4.1.1.17). Catalysed by ornithine decarboxylase: KTC28_14140.
* sn-Glycerol 3-phosphate <=> Glycerone phosphate. sn-Glycerol 3-phosphate + NAD+ <=> Glycerone phosphate + NADH + H+ (R00842, EC 1.1.1.94). Catalysed by glycerol-3-phosphate dehydrogenase (NAD(P)+): KTC28_04005.
* sn-Glycerol 3-phosphate <=> Glycerone phosphate. sn-Glycerol 3-phosphate + NADP+ <=> Glycerone phosphate + NADPH + H+ (R00844, EC 1.1.1.94). Catalysed by glycerol-3-phosphate dehydrogenase (NAD(P)+): KTC28_04005.
* sn-Glycerol 3-phosphate <=> Glycerone phosphate. sn-Glycerol 3-phosphate + FAD <=> Glycerone phosphate + FADH2 (R00848, EC 1.1.5.3). Catalysed by glycerol-3-phosphate dehydrogenase: glpD (KTC28_14125).
* sn-Glycerol 3-phosphate <=> 1-Acyl-sn-glycerol 3-phosphate. Acyl phosphate + sn-Glycerol 3-phosphate <=> 1-Acyl-sn-glycerol 3-phosphate + Orthophosphate (R12241, EC 2.3.1.275). Catalysed by acyl phosphate:glycerol-3-phosphate acyltransferase: plsY (KTC28_16425).
* D-Ribulose 5-phosphate <=> D-Xylulose 5-phosphate (R01529, EC 5.1.3.1). Catalysed by ribulose-phosphate 3-epimerase: rpe (KTC28_01885), rpe (KTC28_05175), rpe (KTC28_19815), rpe (KTC28_20350).

Name of this pathway: Biosynthesis of secondary metabolites - Glacieibacterium megasporae
KEGG pathway pmea01110
